BiGGr 562_46737: Transport (part 1 of 2)
Organism: Escherichia coli (genome 562.46737)
132 reactions and 101 genes.
The model file names no subsystems; reactions are grouped by the subsystem or pathway that their identifiers have in BiGG, VMH, KEGG or MetaCyc, so a group may be only a fragment of its pathway.

reaction | equation | compartment | EC | gene rule | PMID
N-acetylmuramate transport via diffusion (extracellular to periplasm) | N-Acetylmuramate [extracellular space] → N-Acetylmuramate [periplasm] | several | - | BNDDDPBB_04417 or BNDDDPBB_03669 or BNDDDPBB_02499 or BNDDDPBB_01613 | -
N-acetylmuramate transport via PEP:Pyr PTS (periplasm) | N-Acetylmuramate [periplasm] + phosphonatoenolpyruvate [cytosol] → N-acetyl-beta-muramate 6-phosphate [cytosol] + pyruvate [cytosol] | several | - | BNDDDPBB_01418 and BNDDDPBB_01419 and BNDDDPBB_01420 and BNDDDPBB_01407 | -
Nitrate reductase (Ubiquinol-8) | nitrate [periplasm] + ubiquinol-8 [cytosol] → water [periplasm] + nitrite [periplasm] + ubiquinone-8 [cytosol] | several | - | BNDDDPBB_01624 and BNDDDPBB_01627 and BNDDDPBB_01625 and BNDDDPBB_01623 and BNDDDPBB_01626 | -
Nitrite Reductase (Menaquinole-8, periplasm) | 2 hydron [periplasm] + 3 menaquinol-8 [cytosol] + nitrite [periplasm] → 2 water [periplasm] + 3 menaquinone-8 [cytosol] + ammonium [periplasm] | several | - | BNDDDPBB_04999 and BNDDDPBB_04998 and BNDDDPBB_04997 and BNDDDPBB_04996 | -
DsbA protein reoxidation reaction (anaerobic) | Periplasmic protein disulfide isomerase I (reduced) [periplasm] + menaquinone-8 [cytosol] → Periplasmic protein disulfide isomerase I (oxidized) [periplasm] + menaquinol-8 [cytosol] | several | - | BNDDDPBB_03046 and BNDDDPBB_05231 | -
Nitrate reductase (Menaquinol-8) (periplasm) | 2 hydron [cytosol] + menaquinol-8 [cytosol] + nitrate [cytosol] → water [cytosol] + 2 hydron [periplasm] + menaquinone-8 [cytosol] + nitrite [cytosol] | several | - | (BNDDDPBB_02574 and BNDDDPBB_02575 and BNDDDPBB_02573 and BNDDDPBB_02572) or (BNDDDPBB_02997 and BNDDDPBB_02994 and BNDDDPBB_02995 and BNDDDPBB_02996) | -
Coprogen transport via ton system (extracellular) | Coprogen [extracellular space] + hydron [periplasm] → Coprogen [periplasm] + hydron [cytosol] | several | - | BNDDDPBB_03235 and BNDDDPBB_02971 and BNDDDPBB_00807 and BNDDDPBB_00806 | -
Coprogen transport via ABC system (periplasm) | ATP(4-) [cytosol] + Coprogen [periplasm] + water [cytosol] → ADP(3-) [cytosol] + Coprogen [cytosol] + hydron [cytosol] + hydrogenphosphate [cytosol] | several | - | BNDDDPBB_04535 and BNDDDPBB_04533 and BNDDDPBB_04534 | -
Nitrate reductase (Ubiquinol-8) (periplasm) | 2 hydron [cytosol] + nitrate [cytosol] + ubiquinol-8 [cytosol] → water [cytosol] + 2 hydron [periplasm] + nitrite [cytosol] + ubiquinone-8 [cytosol] | several | - | (BNDDDPBB_02574 and BNDDDPBB_02575 and BNDDDPBB_02573 and BNDDDPBB_02572) or (BNDDDPBB_02997 and BNDDDPBB_02994 and BNDDDPBB_02995 and BNDDDPBB_02996) | -
Fe-enterobactin transport via ton system (extracellular) | Fe-enterobactin [extracellular space] + hydron [periplasm] → Fe-enterobactin [periplasm] + hydron [cytosol] | several | - | BNDDDPBB_04070 and BNDDDPBB_02971 and BNDDDPBB_00807 and BNDDDPBB_00806 | -
Fe-enterobactin transport via ABC system (periplasm) | ATP(4-) [cytosol] + Fe-enterobactin [periplasm] + water [cytosol] → ADP(3-) [cytosol] + Fe-enterobactin [cytosol] + hydron [cytosol] + hydrogenphosphate [cytosol] | several | - | BNDDDPBB_04064 and BNDDDPBB_04061 and BNDDDPBB_04063 and BNDDDPBB_04065 | -
thymidine transport in via proton symport (periplasm) | hydron [periplasm] + thymidine [periplasm] ⇌ hydron [cytosol] + thymidine [cytosol] | several | - | GAP | -
adenosine transport in via proton symport (periplasm) | adenosine [periplasm] + hydron [periplasm] ⇌ adenosine [cytosol] + hydron [cytosol] | several | - | GAP | -
cytidine transport in via proton symport (periplasm) | cytidine [periplasm] + hydron [periplasm] ⇌ cytidine [cytosol] + hydron [cytosol] | several | - | GAP | -
Ferroxamine (minus Fe3) secretion (to extracellular) | Ferroxamine minus Fe(3) [periplasm] + hydron [periplasm] → Ferroxamine minus Fe(3) [extracellular space] + hydron [cytosol] | several | - | - | -
Fe(III)hydroxamate unloaded secretion (extracellular) | Fe(III)hydoxamate, unloaded [periplasm] + hydron [periplasm] → Fe(III)hydoxamate, unloaded [extracellular space] + hydron [cytosol] | several | - | - | -
Ferroxamine (minus Fe3) secretion (to periplasm) | Ferroxamine minus Fe(3) [cytosol] + hydron [periplasm] → Ferroxamine minus Fe(3) [periplasm] + hydron [cytosol] | several | - | - | -
Ferrichrome (minus Fe) secretion (to periplasm) | Ferrichrome minus Fe(III) [cytosol] + hydron [periplasm] → Ferrichrome minus Fe(III) [periplasm] + hydron [cytosol] | several | - | - | -
Ferrichrome (minus Fe) secretion (to extracellular) | Ferrichrome minus Fe(III) [periplasm] + hydron [periplasm] → Ferrichrome minus Fe(III) [extracellular space] + hydron [cytosol] | several | - | - | -
Nitrite Reductase (Ubiquinole-8, periplasm) | 2 hydron [periplasm] + nitrite [periplasm] + 3 ubiquinol-8 [cytosol] → 2 water [periplasm] + ammonium [periplasm] + 3 ubiquinone-8 [cytosol] | several | - | BNDDDPBB_04999 and BNDDDPBB_04998 and BNDDDPBB_04997 and BNDDDPBB_04996 | -
GlcNAc-anhMurNAc tripeptide transport in via proton symport (periplasm) | N-Acetyl-D-glucosamine(anhydrous)N-Acetylmuramyl-tripeptide [periplasm] + hydron [periplasm] → N-Acetyl-D-glucosamine(anhydrous)N-Acetylmuramyl-tripeptide [cytosol] + hydron [cytosol] | several | - | BNDDDPBB_04205 | -
GlcNAc-anhMurNAc tetrapeptide transport in via proton symport (periplasm) | N-Acetyl-D-glucosamine(anhydrous)N-Acetylmuramyl-tetrapeptide [periplasm] + hydron [periplasm] → N-Acetyl-D-glucosamine(anhydrous)N-Acetylmuramyl-tetrapeptide [cytosol] + hydron [cytosol] | several | - | BNDDDPBB_04205 | -
GlcNAc-anhMurNAc transport in via proton symport (periplasm) | N-Acetyl-D-glucosamine(anhydrous)N-Acetylmuramic acid [periplasm] + hydron [periplasm] → N-Acetyl-D-glucosamine(anhydrous)N-Acetylmuramic acid [cytosol] + hydron [cytosol] | several | - | BNDDDPBB_04205 | -
Coprogen unloaded secretion | Coprogen unloaded (no Fe(III)) [cytosol] + hydron [periplasm] → Coprogen unloaded (no Fe(III)) [periplasm] + hydron [cytosol] | several | - | - | -
Coprogen unloaded secretion (extracellular) | Coprogen unloaded (no Fe(III)) [periplasm] + hydron [periplasm] → Coprogen unloaded (no Fe(III)) [extracellular space] + hydron [cytosol] | several | - | - | -
Ferrichrome transport via ton system (extracellular) | Ferrichrome [extracellular space] + hydron [periplasm] → Ferrichrome [periplasm] + hydron [cytosol] | several | - | BNDDDPBB_02971 and BNDDDPBB_00807 and BNDDDPBB_00806 and BNDDDPBB_04536 | -
Ferrichrome transport via ABC system (periplasm) | ATP(4-) [cytosol] + Ferrichrome [periplasm] + water [cytosol] → ADP(3-) [cytosol] + Ferrichrome [cytosol] + hydron [cytosol] + hydrogenphosphate [cytosol] | several | - | BNDDDPBB_04533 and BNDDDPBB_04534 and BNDDDPBB_04535 | -
Aerobactin transport via ton system (extracellular) | Aerobactin [extracellular space] + hydron [periplasm] → Aerobactin [periplasm] + hydron [cytosol] | several | - | - | -
Aerobactin transport via ABC system (periplasm) | Aerobactin [periplasm] + ATP(4-) [cytosol] + water [cytosol] → ADP(3-) [cytosol] + Aerobactin [cytosol] + hydron [cytosol] + hydrogenphosphate [cytosol] | several | - | BNDDDPBB_04535 and BNDDDPBB_04533 and BNDDDPBB_04534 | -
Fe(III)hydroxamine transport via ton system (extracellular) | Fe(III)hydroxamate [extracellular space] + hydron [periplasm] → Fe(III)hydroxamate [periplasm] + hydron [cytosol] | several | - | BNDDDPBB_02971 and BNDDDPBB_00807 and BNDDDPBB_00806 and BNDDDPBB_04536 | -
Ferric-dicitrate transport via ABC system (periplasm) | ATP(4-) [cytosol] + Fe(III)hydroxamate [periplasm] + water [cytosol] → ADP(3-) [cytosol] + Fe(III)hydroxamate [cytosol] + hydron [cytosol] + hydrogenphosphate [cytosol] | several | - | BNDDDPBB_04535 and BNDDDPBB_04534 and BNDDDPBB_04533 | -
Fe(III)hydroxamate unloaded secretion | Fe(III)hydoxamate, unloaded [cytosol] + hydron [periplasm] → Fe(III)hydoxamate, unloaded [periplasm] + hydron [cytosol] | several | - | - | -
Ferric 2,3-dihydroxybenzoylserine transport via ton system (extracellular) | Ferric 2,3-dihydroxybenzoylserine [extracellular space] + hydron [periplasm] → Ferric 2,3-dihydroxybenzoylserine [periplasm] + hydron [cytosol] | several | - | (BNDDDPBB_02971 and BNDDDPBB_00807 and BNDDDPBB_00806 and BNDDDPBB_03801) or (BNDDDPBB_02971 and BNDDDPBB_00807 and BNDDDPBB_00806 and BNDDDPBB_01673) | -
Ferroxamine transport via ton system (extracellular) | Generic ferrioxamine-Fe-III [extracellular space] + hydron [periplasm] → Generic ferrioxamine-Fe-III [periplasm] + hydron [cytosol] | several | - | BNDDDPBB_04536 and BNDDDPBB_02971 and BNDDDPBB_00807 and BNDDDPBB_00806 | -
Ferroxamine transport via ABC system (periplasm) | ATP(4-) [cytosol] + Generic ferrioxamine-Fe-III [periplasm] + water [cytosol] → ADP(3-) [cytosol] + Generic ferrioxamine-Fe-III [cytosol] + hydron [cytosol] + hydrogenphosphate [cytosol] | several | - | BNDDDPBB_04534 and BNDDDPBB_04533 and BNDDDPBB_04535 | -
2,3-diaminopropionate transport in via proton symport | 2,3-diaminopropionate [periplasm] + hydron [periplasm] → 2,3-diaminopropionate [cytosol] + hydron [cytosol] | several | - | - | -
Fusidic acid transport via TolC system | Fusidic acid [periplasm] + hydron [periplasm] → Fusidic acid [extracellular space] + hydron [cytosol] | several | - | (BNDDDPBB_04176 and BNDDDPBB_00772 and BNDDDPBB_04177) or (BNDDDPBB_04176 and BNDDDPBB_00772 and BNDDDPBB_01375) | -
Fusidic acid transport via diffusion (extracellular to periplasm) | Fusidic acid [extracellular space] ⇌ Fusidic acid [periplasm] | several | - | BNDDDPBB_01613 or BNDDDPBB_03669 or BNDDDPBB_02499 or BNDDDPBB_04417 | -
Indole transport via proton symport, irreversible (periplasm) | hydron [periplasm] + 3H-indole [periplasm] → hydron [cytosol] + 3H-indole [cytosol] | several | - | BNDDDPBB_00653 | -
1-O-methyl-Beta-D-glucuronate transport via proton symport (periplasm) | hydron [periplasm] + 1-O-methyl-Beta-D-glucuronate [periplasm] → hydron [cytosol] + 1-O-methyl-Beta-D-glucuronate [cytosol] | several | - | BNDDDPBB_02398 | -
Ferric-dicitrate transport via ton system (extracellular) | Fe(III)dicitrate [extracellular space] + hydron [periplasm] → Fe(III)dicitrate [periplasm] + hydron [cytosol] | several | - | GAP | -
Iron transport from ferric-dicitrate via ABC system (periplasm) | ATP(4-) [cytosol] + Fe(III)dicitrate [periplasm] + water [cytosol] → ADP(3-) [cytosol] + 2 citrate(3-) [cytosol] + iron(3+) [cytosol] + hydron [cytosol] + hydrogenphosphate [cytosol] | several | - | GAP | -
Nitrate reductase (Menaquinol-8) (periplasm) | menaquinol-8 [cytosol] + nitrate [periplasm] → water [periplasm] + menaquinone-8 [cytosol] + nitrite [periplasm] | several | - | BNDDDPBB_01623 and BNDDDPBB_01626 and BNDDDPBB_01627 | -
L-ascorbate transport via PEP:Pyr PTS (periplasm) | L-ascorbic acid [periplasm] + phosphonatoenolpyruvate [cytosol] → L-ascorbate-6-phosphate [cytosol] + pyruvate [cytosol] | several | - | BNDDDPBB_04870 and BNDDDPBB_04872 and BNDDDPBB_01420 and BNDDDPBB_01419 and BNDDDPBB_04871 | -
Maltotriose transport via diffusion (extracellular to periplasm) irreversible | Maltotriose [extracellular space] → Maltotriose [periplasm] | several | - | BNDDDPBB_05033 | -
Maltotriose transport via ABC system (periplasm) | ATP(4-) [cytosol] + water [cytosol] + Maltotriose [periplasm] → ADP(3-) [cytosol] + hydron [cytosol] + Maltotriose [cytosol] + hydrogenphosphate [cytosol] | several | - | BNDDDPBB_05035 and BNDDDPBB_05034 and BNDDDPBB_05036 and BNDDDPBB_05037 | -
MaltotetraoseMaltotriose transport via diffusion (extracellular to periplasm) irreversible | Maltotetraose [extracellular space] → Maltotetraose [periplasm] | several | - | BNDDDPBB_05033 | -
Maltotetraose transport via ABC system (periplasm) | ATP(4-) [cytosol] + water [cytosol] + Maltotetraose [periplasm] → ADP(3-) [cytosol] + hydron [cytosol] + Maltotetraose [cytosol] + hydrogenphosphate [cytosol] | several | - | BNDDDPBB_05036 and BNDDDPBB_05037 and BNDDDPBB_05035 and BNDDDPBB_05034 | -
MaltopentaoseMaltotriose transport via diffusion (extracellular to periplasm) irreversible | Maltopentaose [extracellular space] → Maltopentaose [periplasm] | several | - | BNDDDPBB_05033 | -
Maltopentaose transport via ABC system (periplasm) | ATP(4-) [cytosol] + water [cytosol] + Maltopentaose [periplasm] → ADP(3-) [cytosol] + hydron [cytosol] + Maltopentaose [cytosol] + hydrogenphosphate [cytosol] | several | - | BNDDDPBB_05034 and BNDDDPBB_05037 and BNDDDPBB_05036 and BNDDDPBB_05035 | -
Thiosulfate transport via diffusion (extracellular to periplasm) | Thiosulfate [extracellular space] ⇌ Thiosulfate [periplasm] | several | - | BNDDDPBB_04417 or BNDDDPBB_03669 or BNDDDPBB_02499 or BNDDDPBB_01613 | -
Thiosulfate transport via ABC system (periplasm) | ATP(4-) [cytosol] + water [cytosol] + Thiosulfate [periplasm] → ADP(3-) [cytosol] + hydron [cytosol] + hydrogenphosphate [cytosol] + Thiosulfate [cytosol] | several | - | (BNDDDPBB_01413 and BNDDDPBB_01414 and BNDDDPBB_01412 and BNDDDPBB_05167) or (BNDDDPBB_01414 and BNDDDPBB_01411 and BNDDDPBB_01412 and BNDDDPBB_01413) | -
Lipid (cold) A transport via ABC system (periplasm) | ATP(4-) [cytosol] + water [cytosol] + Cold adapted KDO(2)-lipid (A) [cytosol] → ADP(3-) [cytosol] + hydron [cytosol] + Cold adapted KDO(2)-lipid (A) [periplasm] + hydrogenphosphate [cytosol] | several | - | BNDDDPBB_03684 | -
Cold lipid A transport via ABC system (periplasm to extracellular) | ATP(4-) [cytosol] + water [cytosol] + Cold adapted KDO(2)-lipid (A) [periplasm] → ADP(3-) [cytosol] + hydron [cytosol] + Cold adapted KDO(2)-lipid (A) [extracellular space] + hydrogenphosphate [cytosol] | several | - | BNDDDPBB_04807 and BNDDDPBB_04808 and BNDDDPBB_00615 and BNDDDPBB_00613 and BNDDDPBB_00614 and BNDDDPBB_04628 and BNDDDPBB_04012 | -
D-methionine transport via diffusion (extracellular to periplasm) | D-Methionine [extracellular space] ⇌ D-Methionine [periplasm] | several | - | BNDDDPBB_04417 or BNDDDPBB_03669 or BNDDDPBB_02499 or BNDDDPBB_01613 | -
D-methionine transport via ABC system (periplasm) | ATP(4-) [cytosol] + water [cytosol] + D-Methionine [periplasm] → ADP(3-) [cytosol] + hydron [cytosol] + D-Methionine [cytosol] + hydrogenphosphate [cytosol] | several | - | BNDDDPBB_04488 and BNDDDPBB_04487 and BNDDDPBB_04489 | -
1,4-alpha-D-glucan transport via diffusion (extracellular to periplasm) irreversible | 1,4-alpha-D-glucan [extracellular space] → 1,4-alpha-D-glucan [periplasm] | several | - | BNDDDPBB_05033 | -
1,4-alpha-D-glucan transport via ABC system (periplasm) | 1,4-alpha-D-glucan [periplasm] + ATP(4-) [cytosol] + water [cytosol] → 1,4-alpha-D-glucan [cytosol] + ADP(3-) [cytosol] + hydron [cytosol] + hydrogenphosphate [cytosol] | several | - | BNDDDPBB_05037 and BNDDDPBB_05035 and BNDDDPBB_05034 and BNDDDPBB_05036 | -
LalaDgluMdapDala (pentapeptide) transport via diffusion (extracellular to periplasm) | L-alanine-D-glutamate-meso-2,6-diaminoheptanedioate-D-alanine [extracellular space] ⇌ L-alanine-D-glutamate-meso-2,6-diaminoheptanedioate-D-alanine [periplasm] | several | - | BNDDDPBB_04417 or BNDDDPBB_03669 or BNDDDPBB_02499 or BNDDDPBB_01613 | -
Tetrapeptide (LalaDgluMdapDala) transport via ABC system (periplasm) | L-alanine-D-glutamate-meso-2,6-diaminoheptanedioate-D-alanine [periplasm] + ATP(4-) [cytosol] + water [cytosol] → L-alanine-D-glutamate-meso-2,6-diaminoheptanedioate-D-alanine [cytosol] + ADP(3-) [cytosol] + hydron [cytosol] + hydrogenphosphate [cytosol] | several | - | (BNDDDPBB_02980 and BNDDDPBB_02976 and BNDDDPBB_02979 and BNDDDPBB_02978 and BNDDDPBB_02977) or (BNDDDPBB_01650 and BNDDDPBB_01647 and BNDDDPBB_01649 and BNDDDPBB_01648) | -
LalaDgluMdap (tripeptide) transport via diffusion (extracellular to periplasm) | L-alanine-D-glutamate-meso-2,6-diaminoheptanedioate [extracellular space] ⇌ L-alanine-D-glutamate-meso-2,6-diaminoheptanedioate [periplasm] | several | - | BNDDDPBB_04417 or BNDDDPBB_03669 or BNDDDPBB_02499 or BNDDDPBB_01613 | -
Tripeptide (LalaDgluMdap) transport via ABC system (periplasm) | L-alanine-D-glutamate-meso-2,6-diaminoheptanedioate [periplasm] + ATP(4-) [cytosol] + water [cytosol] → L-alanine-D-glutamate-meso-2,6-diaminoheptanedioate [cytosol] + ADP(3-) [cytosol] + hydron [cytosol] + hydrogenphosphate [cytosol] | several | - | (BNDDDPBB_02978 and BNDDDPBB_02976 and BNDDDPBB_02979 and BNDDDPBB_02817 and BNDDDPBB_02977) or (BNDDDPBB_01650 and BNDDDPBB_01647 and BNDDDPBB_01649 and BNDDDPBB_01648) or (BNDDDPBB_02978 and BNDDDPBB_02976 and BNDDDPBB_02977 and BNDDDPBB_02979 and BNDDDPBB_02980) | -
GlcNAc-anhMurNAc transport via diffusion (extracellular to periplasm) | N-Acetyl-D-glucosamine(anhydrous)N-Acetylmuramic acid [extracellular space] ⇌ N-Acetyl-D-glucosamine(anhydrous)N-Acetylmuramic acid [periplasm] | several | - | BNDDDPBB_04417 or BNDDDPBB_03669 or BNDDDPBB_02499 or BNDDDPBB_01613 | -
Transport (cytoplasm to periplasm) | Undecaprenyl phosphate-4-amino-4-deoxy-L-arabinose [cytosol] → Undecaprenyl phosphate-4-amino-4-deoxy-L-arabinose [periplasm] | several | - | BNDDDPBB_01569 and BNDDDPBB_01570 | -
2-Acyl-sn-glycero-3-phosphoethanolamine (n-C12:0) transporter via facilitated diffusion (periplasm) | 2-Acyl-sn-glycero-3-phosphoethanolamine (n-C12:0) [periplasm] → 2-Acyl-sn-glycero-3-phosphoethanolamine (n-C12:0) [cytosol] | several | - | BNDDDPBB_00996 | -
2-Acyl-sn-glycero-3-phosphatidate (n-C12:0) transporter via facilitated diffusion (periplasm) | 2-dodecanoyl-sn-glycerol 3-phosphate [periplasm] → 2-dodecanoyl-sn-glycerol 3-phosphate [cytosol] | several | - | BNDDDPBB_00996 | -
2-Acyl-sn-glycero-3-phosphoglycerol (n-C18:0) transporter via facilitated diffusion (periplasm) | 2-Acyl-sn-glycero-3-phosphoglycerol (n-C18:0) [periplasm] → 2-Acyl-sn-glycero-3-phosphoglycerol (n-C18:0) [cytosol] | several | - | BNDDDPBB_00996 | -
2-Acyl-sn-glycero-3-phosphoglycerol (n-C14:1) transporter via facilitated diffusion (periplasm) | 2-Acyl-sn-glycero-3-phosphoglycerol (n-C14:1) [periplasm] → 2-Acyl-sn-glycero-3-phosphoglycerol (n-C14:1) [cytosol] | several | - | BNDDDPBB_00996 | -
2-Acyl-sn-glycero-3-phosphoglycerol (n-C16:1) transporter via facilitated diffusion (periplasm) | 2-Acyl-sn-glycero-3-phosphoglycerol (n-C16:1) [periplasm] → 2-Acyl-sn-glycero-3-phosphoglycerol (n-C16:1) [cytosol] | several | - | BNDDDPBB_00996 | -
2-Acyl-sn-glycero-3-phosphoglycerol (n-C18:1) transporter via facilitated diffusion (periplasm) | 2-Acyl-sn-glycero-3-phosphoglycerol (n-C18:1) [periplasm] → 2-Acyl-sn-glycero-3-phosphoglycerol (n-C18:1) [cytosol] | several | - | BNDDDPBB_00996 | -
Phosphatidylglycerol transport via ABC system (n-C16:1, periplasm) | ATP(4-) [cytosol] + water [cytosol] + Phosphatidylglycerol (dihexadec-9-enoyl, n-C16:1) [cytosol] → ADP(3-) [cytosol] + hydron [cytosol] + Phosphatidylglycerol (dihexadec-9-enoyl, n-C16:1) [periplasm] + hydrogenphosphate [cytosol] | several | - | BNDDDPBB_03684 | -
Phosphatidylglycerophosphate transport via ABC system (n-C12:0, periplasm) | ATP(4-) [cytosol] + water [cytosol] + Phosphatidylglycerophosphate (didodecanoyl, n-C12:0) [cytosol] → ADP(3-) [cytosol] + hydron [cytosol] + Phosphatidylglycerophosphate (didodecanoyl, n-C12:0) [periplasm] + hydrogenphosphate [cytosol] | several | - | BNDDDPBB_03684 | -